One subsystem of GCF_022693475.1 (pascalaldo/bigg_models_data), a genome-scale metabolic model of an organism or community that the file does not name: 11 reactions and 13 genes.
The model file names no subsystems; reactions are grouped by the subsystem or pathway that their identifiers have in BiGG, VMH, KEGG or MetaCyc, so a group may be only a fragment of its pathway.

1. Allantoate amidinohydrolase  reversible, EC 3.5.3.4
   Allantoate + H2O ⇌ (-)-Ureidoglycolate + Urea  (cytosol)
   Rhea 11016, 11017; KEGG R02422; MetaNetX MNXR95767

2. Phosphoribosylpyrophosphate synthetase, EC 2.7.6.1
   ATP + Alpha-D-Ribose 5-phosphate ⇌ AMP + H+ + 5-Phospho-alpha-D-ribose 1-diphosphate  (cytosol)
   Genes: CLOINNGCF_022693475_10110
   MetaNetX MNXR103215

3. ATP phosphoribosyltransferase, EC 2.4.2.17
   ATP + 5-Phospho-alpha-D-ribose 1-diphosphate → Diphosphate + 1-(5-Phosphoribosyl)-ATP  (cytosol)
   Genes: CLOINNGCF_022693475_05790
   Rhea 18473, 18474; KEGG R01071; MetaNetX MNXR96132

4. Phosphoribosyl-ATP pyrophosphatase, EC 3.6.1.31
   H2O + 1-(5-Phosphoribosyl)-ATP → H+ + Diphosphate + 1-(5-Phosphoribosyl)-AMP  (cytosol)
   Genes: CLOINNGCF_022693475_05830
   Rhea 22828, 22829; KEGG R04035; MetaNetX MNXR103155

5. Phosphoribosyl-AMP cyclohydrolase, EC 3.5.4.19
   H2O + 1-(5-Phosphoribosyl)-AMP → 1-(5-Phosphoribosyl)-5-[(5-phosphoribosylamino)methylideneamino]imidazole-4-carboxamide  (cytosol)
   Genes: CLOINNGCF_022693475_05825 or CLOINNGCF_022693475_05830
   Rhea 20049, 20050; KEGG R04037; MetaNetX MNXR103154

6. 1-(5-phosphoribosyl)-5-[(5-phosphoribosylamino)methylideneamino)imidazole-4-carboxamide isomerase, EC 5.3.1.16
   1-(5-Phosphoribosyl)-5-[(5-phosphoribosylamino)methylideneamino]imidazole-4-carboxamide ⇌ 5-[(5-phospho-1-deoxyribulos-1-ylamino)methylideneamino]-1-(5-phosphoribosyl)imidazole-4-carboxamide  (cytosol)
   Genes: CLOINNGCF_022693475_05815
   Rhea 15469, 15470; KEGG R04640; MetaNetX MNXR103169

7. Imidazole-glycerol-3-phosphate synthase, EC 2.4.2.-, 4.1.3.-
   L-Glutamine + 5-[(5-phospho-1-deoxyribulos-1-ylamino)methylideneamino]-1-(5-phosphoribosyl)imidazole-4-carboxamide → 5-Amino-1-(5-Phospho-D-ribosyl)imidazole-4-carboxamide + D-erythro-1-(Imidazol-4-yl)glycerol 3-phosphate + L-Glutamate + H+  (cytosol)
   Genes: CLOINNGCF_022693475_05810 or CLOINNGCF_022693475_05820 or (CLOINNGCF_022693475_05810 and CLOINNGCF_022693475_05820)
   Rhea 24793, 24794; KEGG R04558; MetaNetX MNXR100811

8. Imidazoleglycerol-phosphate dehydratase, EC 4.2.1.19
   D-erythro-1-(Imidazol-4-yl)glycerol 3-phosphate → H2O + 3-(Imidazol-4-yl)-2-oxopropyl phosphate  (cytosol)
   Genes: CLOINNGCF_022693475_05805
   Rhea 11040, 11041; KEGG R03457; MetaNetX MNXR100813

9. Histidinol-phosphate transaminase, EC 2.6.1.9
   L-Glutamate + 3-(Imidazol-4-yl)-2-oxopropyl phosphate → 2-Oxoglutarate + L-Histidinol phosphate  (cytosol)
   Genes: CLOINNGCF_022693475_05800
   Rhea 23744, 23745; KEGG R03243; MetaNetX MNXR95852

10. Histidinol-phosphatase, EC 3.1.3.15
   H2O + L-Histidinol phosphate → L-Histidinol + Phosphate  (cytosol)
   Genes: CLOINNGCF_022693475_03025 or CLOINNGCF_022693475_05805 or CLOINNGCF_022693475_07000 or CLOINNGCF_022693475_08020
   Rhea 14465, 14466; KEGG R03013; MetaNetX MNXR100642

11. Histidinol dehydrogenase, EC 1.1.1.23
   H2O + L-Histidinol + 2 NAD+ → 3 H+ + L-Histidine + 2 NADH  (cytosol)
   Genes: CLOINNGCF_022693475_05795
   Rhea 20641, 20642; KEGG R01158; MetaNetX MNXR100587

Subsystem: Histidine metabolism